Transport, ABC system in an organism or community that the file does not name
Subsystem of SRR9275430.asm1 (Gibbons-Lab/2021_microbiome_course_data), a genome-scale metabolic model of an organism or community that the file does not name. It holds 5 reactions and 9 genes.
The model file names no subsystems; reactions are grouped by the subsystem or pathway that their identifiers have in BiGG, VMH, KEGG or MetaCyc, so a group may be only a fragment of its pathway.

1. GABA transport via ABC system  periplasm (4ABUTabcpp)
   4-Aminobutanoate [periplasm] + ATP [cytosol] + H2O [cytosol] -> 4-Aminobutanoate [cytosol] + ADP [cytosol] + H+ [cytosol] + Phosphate [cytosol]
   Genes: k141_63_108

2. L Alaninylglutamate  LalaLglu  transport via ABC system  periplasm (ALAGLUabcpp)
   L-alanine-L-glutamate [periplasm] + ATP [cytosol] + H2O [cytosol] -> L-alanine-L-glutamate [cytosol] + ADP [cytosol] + H+ [cytosol] + Phosphate [cytosol]
   Genes: (k141_15_72 and k141_51_65 and k141_62_164) or (k141_15_72 and k141_51_65 and k141_62_164 and k141_62_168)

3. Phenylacetaldehyde transport via ABC system  periplasm (PACALtabcpp)
   ATP [cytosol] + H2O [cytosol] + Phenylacetaldehyde [periplasm] -> ADP [cytosol] + H+ [cytosol] + Phenylacetaldehyde [cytosol] + Phosphate [cytosol]
   Genes: k141_37_8

4. Phenyl ethylamine transport via ABC system  periplasm (PEAtabcpp)
   ATP [cytosol] + H2O [cytosol] + Phenethylamine [periplasm] -> ADP [cytosol] + H+ [cytosol] + Phenethylamine [cytosol] + Phosphate [cytosol]
   Genes: k141_37_8

5. Urea transport via ABC system (periplasm) (UREAabcpp)
   ATP [cytosol] + H2O [cytosol] + Urea [periplasm] -> ADP [cytosol] + H+ [cytosol] + Phosphate [cytosol] + Urea [cytosol]
   Genes: k141_60_43 and k141_60_45 and k141_60_46
   Rhea 32803, 32804; MetaNetX MNXR105155

Genes: k141_63_108, k141_15_72, k141_51_65, k141_62_164, k141_62_168, k141_37_8, k141_60_43, k141_60_45, k141_60_46